Lactobacillus rhamnosus strain Lrh11 (Tjmoutinho/Lactobacillus): Citrate cycle (TCA cycle)
Organism: Lacticaseibacillus rhamnosus
3 reactions and 2 genes.
The model file names no subsystems; reactions are grouped by the subsystem or pathway that their identifiers have in BiGG, VMH, KEGG or MetaCyc, so a group may be only a fragment of its pathway.

reaction | equation | compartment | EC | gene rule | PMID
(S)-malate hydro-lyase (fumarate-forming) | L-Malate ⇌ H2O + Fumarate | cytosol | 4.2.1.2 | 47715_._148_._peg_._2782 | -
3-Carboxy-1-hydroxypropyl-ThPP:lipoamde | Lipoamide + 3-Carboxy-1-hydroxypropyl-ThPP ⇌ TPP + S-Succinyldihydrolipoamide | cytosol | 1.2.4.2 | 47715_._148_._peg_._2282 | -
2-Oxoglutarate:Thiamin diphosphate 2-oxidoreductase(decarboxylating | 2-Oxoglutarate + TPP + H+ → CO2 + 3-Carboxy-1-hydroxypropyl-ThPP | cytosol | 1.2.4.2 | 47715_._148_._peg_._2282 | -

Genes: 47715_._148_._peg_._2282, 47715_._148_._peg_._2782